Transport in Saccharomyces cerevisiae S288C (part 12 of 40)
Subsystem of modelSCE_PH20 (edkerk/pcSecYeastSpecies), a genome-scale metabolic model of Saccharomyces cerevisiae S288C. It holds 9745 reactions and 290 genes.
The model file names no subsystems; reactions are grouped by the subsystem or pathway that their identifiers have in BiGG, VMH, KEGG or MetaCyc, so a group may be only a fragment of its pathway.

2835. r_2964_fwd_complex_formation
   YNR008W_folding [endoplasmic reticulum] => r_2964_fwd_complex [cytoplasm]

2836. r_2964_rvs_complex_formation
   YNR008W_folding [endoplasmic reticulum] => r_2964_rvs_complex [cytoplasm]

2837. r_2965_fwd_complex_formation
   YNR008W_folding [endoplasmic reticulum] => r_2965_fwd_complex [cytoplasm]

2838. r_2965_rvs_complex_formation
   YNR008W_folding [endoplasmic reticulum] => r_2965_rvs_complex [cytoplasm]

2839. r_2966_fwd_complex_formation
   YNR008W_folding [endoplasmic reticulum] => r_2966_fwd_complex [cytoplasm]

2840. r_2966_rvs_complex_formation
   YNR008W_folding [endoplasmic reticulum] => r_2966_rvs_complex [cytoplasm]

2841. r_2967_fwd_complex_formation
   YNR008W_folding [endoplasmic reticulum] => r_2967_fwd_complex [cytoplasm]

2842. r_2967_rvs_complex_formation
   YNR008W_folding [endoplasmic reticulum] => r_2967_rvs_complex [cytoplasm]

2843. r_2968_fwd_complex_formation
   YNR008W_folding [endoplasmic reticulum] => r_2968_fwd_complex [cytoplasm]

2844. r_2968_rvs_complex_formation
   YNR008W_folding [endoplasmic reticulum] => r_2968_rvs_complex [cytoplasm]

2845. r_2969_fwd_complex_formation
   YNR008W_folding [endoplasmic reticulum] => r_2969_fwd_complex [cytoplasm]

2846. r_2969_rvs_complex_formation
   YNR008W_folding [endoplasmic reticulum] => r_2969_rvs_complex [cytoplasm]

2847. r_2970_fwd_complex_formation
   YNR008W_folding [endoplasmic reticulum] => r_2970_fwd_complex [cytoplasm]

2848. r_2970_rvs_complex_formation
   YNR008W_folding [endoplasmic reticulum] => r_2970_rvs_complex [cytoplasm]

2849. r_2971_fwd_complex_formation
   YNR008W_folding [endoplasmic reticulum] => r_2971_fwd_complex [cytoplasm]

2850. r_2971_rvs_complex_formation
   YNR008W_folding [endoplasmic reticulum] => r_2971_rvs_complex [cytoplasm]

2851. r_2972_fwd_complex_formation
   YNR008W_folding [endoplasmic reticulum] => r_2972_fwd_complex [cytoplasm]

2852. r_2972_rvs_complex_formation
   YNR008W_folding [endoplasmic reticulum] => r_2972_rvs_complex [cytoplasm]

2853. r_2973_fwd_complex_formation
   YNR008W_folding [endoplasmic reticulum] => r_2973_fwd_complex [cytoplasm]

2854. r_2973_rvs_complex_formation
   YNR008W_folding [endoplasmic reticulum] => r_2973_rvs_complex [cytoplasm]

2855. r_2974_fwd_complex_formation
   YNR008W_folding [endoplasmic reticulum] => r_2974_fwd_complex [cytoplasm]

2856. r_2974_rvs_complex_formation
   YNR008W_folding [endoplasmic reticulum] => r_2974_rvs_complex [cytoplasm]

2857. r_2975_fwd_complex_formation
   YNR008W_folding [endoplasmic reticulum] => r_2975_fwd_complex [cytoplasm]

2858. r_2975_rvs_complex_formation
   YNR008W_folding [endoplasmic reticulum] => r_2975_rvs_complex [cytoplasm]

2859. r_2976_fwd_complex_formation
   YNR008W_folding [endoplasmic reticulum] => r_2976_fwd_complex [cytoplasm]

2860. r_2976_rvs_complex_formation
   YNR008W_folding [endoplasmic reticulum] => r_2976_rvs_complex [cytoplasm]

2861. r_2977_fwd_complex_formation
   YNR008W_folding [endoplasmic reticulum] => r_2977_fwd_complex [cytoplasm]

2862. r_2977_rvs_complex_formation
   YNR008W_folding [endoplasmic reticulum] => r_2977_rvs_complex [cytoplasm]

2863. r_2978_fwd_complex_formation
   YNR008W_folding [endoplasmic reticulum] => r_2978_fwd_complex [cytoplasm]

2864. r_2978_rvs_complex_formation
   YNR008W_folding [endoplasmic reticulum] => r_2978_rvs_complex [cytoplasm]

2865. r_2979_fwd_complex_formation
   YNR008W_folding [endoplasmic reticulum] => r_2979_fwd_complex [cytoplasm]

2866. r_2979_rvs_complex_formation
   YNR008W_folding [endoplasmic reticulum] => r_2979_rvs_complex [cytoplasm]

2867. r_2980_fwd_complex_formation
   YNR008W_folding [endoplasmic reticulum] => r_2980_fwd_complex [cytoplasm]

2868. r_2980_rvs_complex_formation
   YNR008W_folding [endoplasmic reticulum] => r_2980_rvs_complex [cytoplasm]

2869. r_2981_fwd_complex_formation
   YNR008W_folding [endoplasmic reticulum] => r_2981_fwd_complex [cytoplasm]

2870. r_2981_rvs_complex_formation
   YNR008W_folding [endoplasmic reticulum] => r_2981_rvs_complex [cytoplasm]

2871. r_2982_fwd_complex_formation
   YNR008W_folding [endoplasmic reticulum] => r_2982_fwd_complex [cytoplasm]

2872. r_2982_rvs_complex_formation
   YNR008W_folding [endoplasmic reticulum] => r_2982_rvs_complex [cytoplasm]

2873. r_2983_fwd_complex_formation
   YNR008W_folding [endoplasmic reticulum] => r_2983_fwd_complex [cytoplasm]

2874. r_2983_rvs_complex_formation
   YNR008W_folding [endoplasmic reticulum] => r_2983_rvs_complex [cytoplasm]

2875. r_2984_fwd_complex_formation
   YNR008W_folding [endoplasmic reticulum] => r_2984_fwd_complex [cytoplasm]

2876. r_2984_rvs_complex_formation
   YNR008W_folding [endoplasmic reticulum] => r_2984_rvs_complex [cytoplasm]

2877. r_2985_fwd_complex_formation
   YNR008W_folding [endoplasmic reticulum] => r_2985_fwd_complex [cytoplasm]

2878. r_2985_rvs_complex_formation
   YNR008W_folding [endoplasmic reticulum] => r_2985_rvs_complex [cytoplasm]

2879. r_2986_fwd_complex_formation
   YNR008W_folding [endoplasmic reticulum] => r_2986_fwd_complex [cytoplasm]

2880. r_2986_rvs_complex_formation
   YNR008W_folding [endoplasmic reticulum] => r_2986_rvs_complex [cytoplasm]

2881. r_2987_fwd_complex_formation
   YNR008W_folding [endoplasmic reticulum] => r_2987_fwd_complex [cytoplasm]

2882. r_2987_rvs_complex_formation
   YNR008W_folding [endoplasmic reticulum] => r_2987_rvs_complex [cytoplasm]

2883. r_2988_fwd_complex_formation
   YNR008W_folding [endoplasmic reticulum] => r_2988_fwd_complex [cytoplasm]

2884. r_2988_rvs_complex_formation
   YNR008W_folding [endoplasmic reticulum] => r_2988_rvs_complex [cytoplasm]

2885. r_2989_fwd_complex_formation
   YNR008W_folding [endoplasmic reticulum] => r_2989_fwd_complex [cytoplasm]

2886. r_2989_rvs_complex_formation
   YNR008W_folding [endoplasmic reticulum] => r_2989_rvs_complex [cytoplasm]

2887. r_2990_fwd_complex_formation
   YNR008W_folding [endoplasmic reticulum] => r_2990_fwd_complex [cytoplasm]

2888. r_2990_rvs_complex_formation
   YNR008W_folding [endoplasmic reticulum] => r_2990_rvs_complex [cytoplasm]

2889. r_2991_fwd_complex_formation
   YNR008W_folding [endoplasmic reticulum] => r_2991_fwd_complex [cytoplasm]

2890. r_2991_rvs_complex_formation
   YNR008W_folding [endoplasmic reticulum] => r_2991_rvs_complex [cytoplasm]

2891. r_2992_fwd_complex_formation
   YNR008W_folding [endoplasmic reticulum] => r_2992_fwd_complex [cytoplasm]

2892. r_2992_rvs_complex_formation
   YNR008W_folding [endoplasmic reticulum] => r_2992_rvs_complex [cytoplasm]

2893. r_2993_fwd_complex_formation
   YNR008W_folding [endoplasmic reticulum] => r_2993_fwd_complex [cytoplasm]

2894. r_2993_rvs_complex_formation
   YNR008W_folding [endoplasmic reticulum] => r_2993_rvs_complex [cytoplasm]

2895. r_2994_fwd_complex_formation
   YNR008W_folding [endoplasmic reticulum] => r_2994_fwd_complex [cytoplasm]

2896. r_2994_rvs_complex_formation
   YNR008W_folding [endoplasmic reticulum] => r_2994_rvs_complex [cytoplasm]

2897. r_2995_fwd_complex_formation
   YNR008W_folding [endoplasmic reticulum] => r_2995_fwd_complex [cytoplasm]

2898. r_2995_rvs_complex_formation
   YNR008W_folding [endoplasmic reticulum] => r_2995_rvs_complex [cytoplasm]

2899. r_2996_fwd_complex_formation
   YNR008W_folding [endoplasmic reticulum] => r_2996_fwd_complex [cytoplasm]

2900. r_2996_rvs_complex_formation
   YNR008W_folding [endoplasmic reticulum] => r_2996_rvs_complex [cytoplasm]

2901. r_2997_fwd_complex_formation
   YNR008W_folding [endoplasmic reticulum] => r_2997_fwd_complex [cytoplasm]

2902. r_2997_rvs_complex_formation
   YNR008W_folding [endoplasmic reticulum] => r_2997_rvs_complex [cytoplasm]

2903. r_2998_fwd_complex_formation
   YNR008W_folding [endoplasmic reticulum] => r_2998_fwd_complex [cytoplasm]

2904. r_2998_rvs_complex_formation
   YNR008W_folding [endoplasmic reticulum] => r_2998_rvs_complex [cytoplasm]

2905. r_2999_fwd_complex_formation
   YNR008W_folding [endoplasmic reticulum] => r_2999_fwd_complex [cytoplasm]

2906. r_2999_rvs_complex_formation
   YNR008W_folding [endoplasmic reticulum] => r_2999_rvs_complex [cytoplasm]

2907. r_3000_fwd_complex_formation
   YNR008W_folding [endoplasmic reticulum] => r_3000_fwd_complex [cytoplasm]

2908. r_3000_rvs_complex_formation
   YNR008W_folding [endoplasmic reticulum] => r_3000_rvs_complex [cytoplasm]

2909. r_3001_fwd_complex_formation
   YNR008W_folding [endoplasmic reticulum] => r_3001_fwd_complex [cytoplasm]

2910. r_3001_rvs_complex_formation
   YNR008W_folding [endoplasmic reticulum] => r_3001_rvs_complex [cytoplasm]

2911. r_3002_fwd_complex_formation
   YNR008W_folding [endoplasmic reticulum] => r_3002_fwd_complex [cytoplasm]

2912. r_3002_rvs_complex_formation
   YNR008W_folding [endoplasmic reticulum] => r_3002_rvs_complex [cytoplasm]

2913. r_3003_fwd_complex_formation
   YNR008W_folding [endoplasmic reticulum] => r_3003_fwd_complex [cytoplasm]

2914. r_3003_rvs_complex_formation
   YNR008W_folding [endoplasmic reticulum] => r_3003_rvs_complex [cytoplasm]

2915. r_3004_fwd_complex_formation
   YNR008W_folding [endoplasmic reticulum] => r_3004_fwd_complex [cytoplasm]

2916. r_3004_rvs_complex_formation
   YNR008W_folding [endoplasmic reticulum] => r_3004_rvs_complex [cytoplasm]

2917. r_3005_fwd_complex_formation
   YNR008W_folding [endoplasmic reticulum] => r_3005_fwd_complex [cytoplasm]

2918. r_3005_rvs_complex_formation
   YNR008W_folding [endoplasmic reticulum] => r_3005_rvs_complex [cytoplasm]

2919. r_3006_fwd_complex_formation
   YNR008W_folding [endoplasmic reticulum] => r_3006_fwd_complex [cytoplasm]

2920. r_3006_rvs_complex_formation
   YNR008W_folding [endoplasmic reticulum] => r_3006_rvs_complex [cytoplasm]

2921. r_3007_fwd_complex_formation
   YNR008W_folding [endoplasmic reticulum] => r_3007_fwd_complex [cytoplasm]

2922. r_3007_rvs_complex_formation
   YNR008W_folding [endoplasmic reticulum] => r_3007_rvs_complex [cytoplasm]

2923. r_3008_fwd_complex_formation
   YNR008W_folding [endoplasmic reticulum] => r_3008_fwd_complex [cytoplasm]

2924. r_3008_rvs_complex_formation
   YNR008W_folding [endoplasmic reticulum] => r_3008_rvs_complex [cytoplasm]

2925. r_3009_fwd_complex_formation
   YNR008W_folding [endoplasmic reticulum] => r_3009_fwd_complex [cytoplasm]

2926. r_3009_rvs_complex_formation
   YNR008W_folding [endoplasmic reticulum] => r_3009_rvs_complex [cytoplasm]

2927. r_3010_fwd_complex_formation
   YNR008W_folding [endoplasmic reticulum] => r_3010_fwd_complex [cytoplasm]

2928. r_3010_rvs_complex_formation
   YNR008W_folding [endoplasmic reticulum] => r_3010_rvs_complex [cytoplasm]

2929. r_3011_fwd_complex_formation
   YNR008W_folding [endoplasmic reticulum] => r_3011_fwd_complex [cytoplasm]

2930. r_3011_rvs_complex_formation
   YNR008W_folding [endoplasmic reticulum] => r_3011_rvs_complex [cytoplasm]

2931. r_3082_complex_formation
   YPL268W_folding [nucleus] => r_3082_complex [cytoplasm]

2932. r_3083_complex_formation
   YPL268W_folding [nucleus] => r_3083_complex [cytoplasm]

2933. r_3084_complex_formation
   YPL268W_folding [nucleus] => r_3084_complex [cytoplasm]

2934. r_3085_complex_formation
   YPL268W_folding [nucleus] => r_3085_complex [cytoplasm]

2935. r_3086_complex_formation
   YPL268W_folding [nucleus] => r_3086_complex [cytoplasm]

2936. r_3087_complex_formation
   YPL268W_folding [nucleus] => r_3087_complex [cytoplasm]

2937. r_3088_complex_formation
   YPL268W_folding [nucleus] => r_3088_complex [cytoplasm]

2938. r_3089_complex_formation
   YPL268W_folding [nucleus] => r_3089_complex [cytoplasm]

2939. r_3090_complex_formation
   YPL268W_folding [nucleus] => r_3090_complex [cytoplasm]

2940. r_3091_complex_formation
   YPL268W_folding [nucleus] => r_3091_complex [cytoplasm]

2941. r_3092_complex_formation
   YPL268W_folding [nucleus] => r_3092_complex [cytoplasm]

2942. r_3093_complex_formation
   YPL268W_folding [nucleus] => r_3093_complex [cytoplasm]

2943. r_3094_complex_formation
   YPL268W_folding [nucleus] => r_3094_complex [cytoplasm]

2944. r_3095_complex_formation
   YPL268W_folding [nucleus] => r_3095_complex [cytoplasm]

2945. r_3096_complex_formation
   YPL268W_folding [nucleus] => r_3096_complex [cytoplasm]

2946. r_3097_complex_formation
   YPL268W_folding [nucleus] => r_3097_complex [cytoplasm]

2947. r_3098_complex_formation
   YPL206C_folding [mitochondrion] => r_3098_complex [cytoplasm]

2948. r_3099_complex_formation
   YPL206C_folding [mitochondrion] => r_3099_complex [cytoplasm]

2949. r_3100_complex_formation
   YPL206C_folding [mitochondrion] => r_3100_complex [cytoplasm]

2950. r_3101_complex_formation
   YPL206C_folding [mitochondrion] => r_3101_complex [cytoplasm]

2951. r_3102_complex_formation
   YPL206C_folding [mitochondrion] => r_3102_complex [cytoplasm]

2952. r_3103_complex_formation
   YPL206C_folding [mitochondrion] => r_3103_complex [cytoplasm]

2953. r_3240_complex_formation
   YER037W_folding [nucleus] => r_3240_complex [cytoplasm]

2954. r_3241_complex_formation
   YER037W_folding [nucleus] => r_3241_complex [cytoplasm]

2955. r_3242_complex_formation
   YER037W_folding [nucleus] => r_3242_complex [cytoplasm]

2956. r_3243_complex_formation
   YER037W_folding [nucleus] => r_3243_complex [cytoplasm]

2957. r_3252_2_complex_formation
   YLL012W_folding [lipid particle] => r_3252_2_complex [cytoplasm]

2958. r_3253_2_complex_formation
   YLL012W_folding [lipid particle] => r_3253_2_complex [cytoplasm]

2959. r_3254_complex_formation
   YLL012W_folding [lipid particle] => r_3254_complex [cytoplasm]

2960. r_3255_complex_formation
   YLL012W_folding [lipid particle] => r_3255_complex [cytoplasm]

2961. r_3256_complex_formation
   YLL012W_folding [lipid particle] => r_3256_complex [cytoplasm]

2962. r_3257_complex_formation
   YLL012W_folding [lipid particle] => r_3257_complex [cytoplasm]

2963. r_3258_complex_formation
   YLL012W_folding [lipid particle] => r_3258_complex [cytoplasm]

2964. r_3259_complex_formation
   YLL012W_folding [lipid particle] => r_3259_complex [cytoplasm]

2965. r_3260_complex_formation
   YLL012W_folding [lipid particle] => r_3260_complex [cytoplasm]

2966. r_3261_complex_formation
   YLL012W_folding [lipid particle] => r_3261_complex [cytoplasm]

2967. r_3264_1_complex_formation
   YBR204C_folding [lipid particle] => r_3264_1_complex [cytoplasm]

2968. r_3264_3_complex_formation
   YMR313C_folding [lipid particle] => r_3264_3_complex [cytoplasm]

2969. r_3265_1_complex_formation
   YBR204C_folding [lipid particle] => r_3265_1_complex [cytoplasm]

2970. r_3265_3_complex_formation
   YMR313C_folding [lipid particle] => r_3265_3_complex [cytoplasm]

2971. r_3266_1_complex_formation
   YBR204C_folding [lipid particle] => r_3266_1_complex [cytoplasm]

2972. r_3266_3_complex_formation
   YMR313C_folding [lipid particle] => r_3266_3_complex [cytoplasm]

2973. r_3267_1_complex_formation
   YBR204C_folding [lipid particle] => r_3267_1_complex [cytoplasm]

2974. r_3267_3_complex_formation
   YMR313C_folding [lipid particle] => r_3267_3_complex [cytoplasm]

2975. r_3268_1_complex_formation
   YBR204C_folding [lipid particle] => r_3268_1_complex [cytoplasm]

2976. r_3268_3_complex_formation
   YMR313C_folding [lipid particle] => r_3268_3_complex [cytoplasm]

2977. r_3269_1_complex_formation
   YBR204C_folding [lipid particle] => r_3269_1_complex [cytoplasm]

2978. r_3269_3_complex_formation
   YMR313C_folding [lipid particle] => r_3269_3_complex [cytoplasm]

2979. r_3270_1_complex_formation
   YBR204C_folding [lipid particle] => r_3270_1_complex [cytoplasm]

2980. r_3270_3_complex_formation
   YMR313C_folding [lipid particle] => r_3270_3_complex [cytoplasm]

2981. r_3271_1_complex_formation
   YBR204C_folding [lipid particle] => r_3271_1_complex [cytoplasm]

2982. r_3271_3_complex_formation
   YMR313C_folding [lipid particle] => r_3271_3_complex [cytoplasm]

2983. r_3272_1_complex_formation
   YBR204C_folding [lipid particle] => r_3272_1_complex [cytoplasm]

2984. r_3272_3_complex_formation
   YMR313C_folding [lipid particle] => r_3272_3_complex [cytoplasm]

2985. r_3273_1_complex_formation
   YBR204C_folding [lipid particle] => r_3273_1_complex [cytoplasm]

2986. r_3273_3_complex_formation
   YMR313C_folding [lipid particle] => r_3273_3_complex [cytoplasm]

2987. r_3274_1_complex_formation
   YBR204C_folding [lipid particle] => r_3274_1_complex [cytoplasm]

2988. r_3274_3_complex_formation
   YMR313C_folding [lipid particle] => r_3274_3_complex [cytoplasm]

2989. r_3275_1_complex_formation
   YBR204C_folding [lipid particle] => r_3275_1_complex [cytoplasm]

2990. r_3275_3_complex_formation
   YMR313C_folding [lipid particle] => r_3275_3_complex [cytoplasm]

2991. r_3276_1_complex_formation
   YBR204C_folding [lipid particle] => r_3276_1_complex [cytoplasm]

2992. r_3276_3_complex_formation
   YMR313C_folding [lipid particle] => r_3276_3_complex [cytoplasm]

2993. r_3277_1_complex_formation
   YBR204C_folding [lipid particle] => r_3277_1_complex [cytoplasm]

2994. r_3277_3_complex_formation
   YMR313C_folding [lipid particle] => r_3277_3_complex [cytoplasm]

2995. r_3278_1_complex_formation
   YBR204C_folding [lipid particle] => r_3278_1_complex [cytoplasm]

2996. r_3278_3_complex_formation
   YMR313C_folding [lipid particle] => r_3278_3_complex [cytoplasm]

2997. r_3279_1_complex_formation
   YBR204C_folding [lipid particle] => r_3279_1_complex [cytoplasm]

2998. r_3279_3_complex_formation
   YMR313C_folding [lipid particle] => r_3279_3_complex [cytoplasm]

2999. r_3280_1_complex_formation
   YBR204C_folding [lipid particle] => r_3280_1_complex [cytoplasm]

3000. r_3280_3_complex_formation
   YMR313C_folding [lipid particle] => r_3280_3_complex [cytoplasm]

3001. r_3281_1_complex_formation
   YBR204C_folding [lipid particle] => r_3281_1_complex [cytoplasm]

3002. r_3281_3_complex_formation
   YMR313C_folding [lipid particle] => r_3281_3_complex [cytoplasm]

3003. r_3282_1_complex_formation
   YBR204C_folding [lipid particle] => r_3282_1_complex [cytoplasm]

3004. r_3282_3_complex_formation
   YMR313C_folding [lipid particle] => r_3282_3_complex [cytoplasm]

3005. r_3283_1_complex_formation
   YBR204C_folding [lipid particle] => r_3283_1_complex [cytoplasm]

3006. r_3283_3_complex_formation
   YMR313C_folding [lipid particle] => r_3283_3_complex [cytoplasm]

3007. r_3284_1_complex_formation
   YBR204C_folding [lipid particle] => r_3284_1_complex [cytoplasm]

3008. r_3284_3_complex_formation
   YMR313C_folding [lipid particle] => r_3284_3_complex [cytoplasm]

3009. r_3285_1_complex_formation
   YBR204C_folding [lipid particle] => r_3285_1_complex [cytoplasm]

3010. r_3285_3_complex_formation
   YMR313C_folding [lipid particle] => r_3285_3_complex [cytoplasm]

3011. r_3286_1_complex_formation
   YBR204C_folding [lipid particle] => r_3286_1_complex [cytoplasm]

3012. r_3286_3_complex_formation
   YMR313C_folding [lipid particle] => r_3286_3_complex [cytoplasm]

3013. r_3287_1_complex_formation
   YBR204C_folding [lipid particle] => r_3287_1_complex [cytoplasm]

3014. r_3287_3_complex_formation
   YMR313C_folding [lipid particle] => r_3287_3_complex [cytoplasm]

3015. r_3288_1_complex_formation
   YBR204C_folding [lipid particle] => r_3288_1_complex [cytoplasm]

3016. r_3288_3_complex_formation
   YMR313C_folding [lipid particle] => r_3288_3_complex [cytoplasm]

3017. r_3289_1_complex_formation
   YBR204C_folding [lipid particle] => r_3289_1_complex [cytoplasm]

3018. r_3289_3_complex_formation
   YMR313C_folding [lipid particle] => r_3289_3_complex [cytoplasm]

3019. r_3290_1_complex_formation
   YBR204C_folding [lipid particle] => r_3290_1_complex [cytoplasm]

3020. r_3290_3_complex_formation
   YMR313C_folding [lipid particle] => r_3290_3_complex [cytoplasm]

3021. r_3291_1_complex_formation
   YBR204C_folding [lipid particle] => r_3291_1_complex [cytoplasm]

3022. r_3291_3_complex_formation
   YMR313C_folding [lipid particle] => r_3291_3_complex [cytoplasm]

3023. r_3292_1_complex_formation
   YBR204C_folding [lipid particle] => r_3292_1_complex [cytoplasm]

3024. r_3292_3_complex_formation
   YMR313C_folding [lipid particle] => r_3292_3_complex [cytoplasm]

3025. r_3293_1_complex_formation
   YBR204C_folding [lipid particle] => r_3293_1_complex [cytoplasm]

3026. r_3293_3_complex_formation
   YMR313C_folding [lipid particle] => r_3293_3_complex [cytoplasm]

3027. r_3294_1_complex_formation
   YBR204C_folding [lipid particle] => r_3294_1_complex [cytoplasm]

3028. r_3294_3_complex_formation
   YMR313C_folding [lipid particle] => r_3294_3_complex [cytoplasm]

3029. r_3295_1_complex_formation
   YBR204C_folding [lipid particle] => r_3295_1_complex [cytoplasm]

3030. r_3295_3_complex_formation
   YMR313C_folding [lipid particle] => r_3295_3_complex [cytoplasm]

3031. r_3296_complex_formation
   YMR313C_folding [lipid particle] => r_3296_complex [cytoplasm]

3032. r_3297_2_complex_formation
   YMR313C_folding [lipid particle] => r_3297_2_complex [cytoplasm]

3033. r_3298_complex_formation
   YMR313C_folding [lipid particle] => r_3298_complex [cytoplasm]

3034. r_3299_complex_formation
   YMR313C_folding [lipid particle] => r_3299_complex [cytoplasm]

3035. r_3300_complex_formation
   YMR313C_folding [lipid particle] => r_3300_complex [cytoplasm]

3036. r_3301_complex_formation
   YMR313C_folding [lipid particle] => r_3301_complex [cytoplasm]

3037. r_3302_complex_formation
   YMR313C_folding [lipid particle] => r_3302_complex [cytoplasm]

3038. r_3303_complex_formation
   YMR313C_folding [lipid particle] => r_3303_complex [cytoplasm]

3039. r_3304_complex_formation
   YDR058C_folding [mitochondrion] => r_3304_complex [cytoplasm]

3040. r_3305_complex_formation
   YDR058C_folding [mitochondrion] => r_3305_complex [cytoplasm]

3041. r_3306_complex_formation
   YDR058C_folding [mitochondrion] => r_3306_complex [cytoplasm]

3042. r_3307_complex_formation
   YDR058C_folding [mitochondrion] => r_3307_complex [cytoplasm]

3043. r_3308_complex_formation
   YKL094W_folding [endoplasmic reticulum] => r_3308_complex [cytoplasm]

3044. r_3309_complex_formation
   YKL094W_folding [endoplasmic reticulum] => r_3309_complex [cytoplasm]

3045. r_3310_complex_formation
   YKL094W_folding [endoplasmic reticulum] => r_3310_complex [cytoplasm]

3046. r_3311_complex_formation
   YKL094W_folding [endoplasmic reticulum] => r_3311_complex [cytoplasm]

3047. r_3312_complex_formation
   YMR313C_folding [lipid particle] => r_3312_complex [cytoplasm]

3048. r_3313_complex_formation
   YMR313C_folding [lipid particle] => r_3313_complex [cytoplasm]

3049. r_3314_complex_formation
   YMR313C_folding [lipid particle] => r_3314_complex [cytoplasm]

3050. r_3315_complex_formation
   YMR313C_folding [lipid particle] => r_3315_complex [cytoplasm]

3051. r_3680_fwd_complex_formation
   YHR002W_folding [mitochondrion] => r_3680_fwd_complex [cytoplasm]

3052. r_3680_rvs_complex_formation
   YHR002W_folding [mitochondrion] => r_3680_rvs_complex [cytoplasm]

3053. r_3821_fwd_complex_formation
   YAL026C_folding [Golgi] => r_3821_fwd_complex [cytoplasm]

3054. r_3821_rvs_complex_formation
   YAL026C_folding [Golgi] => r_3821_rvs_complex [cytoplasm]

3055. r_3822_fwd_complex_formation
   YAL026C_folding [Golgi] => r_3822_fwd_complex [cytoplasm]

3056. r_3822_rvs_complex_formation
   YAL026C_folding [Golgi] => r_3822_rvs_complex [cytoplasm]

3057. r_3823_fwd_complex_formation
   YAL026C_folding [Golgi] => r_3823_fwd_complex [cytoplasm]

3058. r_3823_rvs_complex_formation
   YAL026C_folding [Golgi] => r_3823_rvs_complex [cytoplasm]

3059. r_3824_fwd_complex_formation
   YAL026C_folding [Golgi] => r_3824_fwd_complex [cytoplasm]

3060. r_3824_rvs_complex_formation
   YAL026C_folding [Golgi] => r_3824_rvs_complex [cytoplasm]

3061. r_3825_fwd_complex_formation
   YAL026C_folding [Golgi] => r_3825_fwd_complex [cytoplasm]

3062. r_3825_rvs_complex_formation
   YAL026C_folding [Golgi] => r_3825_rvs_complex [cytoplasm]

3063. r_3826_fwd_complex_formation
   YAL026C_folding [Golgi] => r_3826_fwd_complex [cytoplasm]

3064. r_3826_rvs_complex_formation
   YAL026C_folding [Golgi] => r_3826_rvs_complex [cytoplasm]

3065. r_3827_fwd_complex_formation
   YAL026C_folding [Golgi] => r_3827_fwd_complex [cytoplasm]

3066. r_3827_rvs_complex_formation
   YAL026C_folding [Golgi] => r_3827_rvs_complex [cytoplasm]

3067. r_3828_fwd_complex_formation
   YAL026C_folding [Golgi] => r_3828_fwd_complex [cytoplasm]

3068. r_3828_rvs_complex_formation
   YAL026C_folding [Golgi] => r_3828_rvs_complex [cytoplasm]

3069. r_3885_fwd_complex_formation
   YAL026C_folding [Golgi] => r_3885_fwd_complex [cytoplasm]

3070. r_3885_rvs_complex_formation
   YAL026C_folding [Golgi] => r_3885_rvs_complex [cytoplasm]

3071. r_3886_fwd_complex_formation
   YAL026C_folding [Golgi] => r_3886_fwd_complex [cytoplasm]

3072. r_3886_rvs_complex_formation
   YAL026C_folding [Golgi] => r_3886_rvs_complex [cytoplasm]

3073. r_3887_fwd_complex_formation
   YAL026C_folding [Golgi] => r_3887_fwd_complex [cytoplasm]

3074. r_3887_rvs_complex_formation
   YAL026C_folding [Golgi] => r_3887_rvs_complex [cytoplasm]

3075. r_3888_fwd_complex_formation
   YAL026C_folding [Golgi] => r_3888_fwd_complex [cytoplasm]

3076. r_3888_rvs_complex_formation
   YAL026C_folding [Golgi] => r_3888_rvs_complex [cytoplasm]

3077. r_3889_fwd_complex_formation
   YAL026C_folding [Golgi] => r_3889_fwd_complex [cytoplasm]

3078. r_3889_rvs_complex_formation
   YAL026C_folding [Golgi] => r_3889_rvs_complex [cytoplasm]

3079. r_3890_fwd_complex_formation
   YAL026C_folding [Golgi] => r_3890_fwd_complex [cytoplasm]

3080. r_3890_rvs_complex_formation
   YAL026C_folding [Golgi] => r_3890_rvs_complex [cytoplasm]

3081. r_3891_fwd_complex_formation
   YAL026C_folding [Golgi] => r_3891_fwd_complex [cytoplasm]

3082. r_3891_rvs_complex_formation
   YAL026C_folding [Golgi] => r_3891_rvs_complex [cytoplasm]

3083. r_3892_fwd_complex_formation
   YAL026C_folding [Golgi] => r_3892_fwd_complex [cytoplasm]

3084. r_3892_rvs_complex_formation
   YAL026C_folding [Golgi] => r_3892_rvs_complex [cytoplasm]

3085. r_3959_fwd_complex_formation
   YBR192W_folding [mitochondrion] => r_3959_fwd_complex [cytoplasm]

3086. r_3959_rvs_complex_formation
   YBR192W_folding [mitochondrion] => r_3959_rvs_complex [cytoplasm]

3087. r_3960_fwd_complex_formation
   YBR192W_folding [mitochondrion] => r_3960_fwd_complex [cytoplasm]

3088. r_3960_rvs_complex_formation
   YBR192W_folding [mitochondrion] => r_3960_rvs_complex [cytoplasm]

3089. r_3961_1_fwd_complex_formation
   YER053C_folding [mitochondrion] => r_3961_1_fwd_complex [cytoplasm]

3090. r_3961_1_rvs_complex_formation
   YER053C_folding [mitochondrion] => r_3961_1_rvs_complex [cytoplasm]

3091. r_3961_2_fwd_complex_formation
   YJR077C_folding [mitochondrion] => r_3961_2_fwd_complex [cytoplasm]

3092. r_3961_2_rvs_complex_formation
   YJR077C_folding [mitochondrion] => r_3961_2_rvs_complex [cytoplasm]

3093. r_3961_3_fwd_complex_formation
   YLR348C_folding [mitochondrion] => r_3961_3_fwd_complex [cytoplasm]

3094. r_3961_3_rvs_complex_formation
   YLR348C_folding [mitochondrion] => r_3961_3_rvs_complex [cytoplasm]

3095. r_4152_1_fwd_complex_formation
   YAL039C_folding [mitochondrion] => r_4152_1_fwd_complex [cytoplasm]

3096. r_4152_1_rvs_complex_formation
   YAL039C_folding [mitochondrion] => r_4152_1_rvs_complex [cytoplasm]

3097. r_4152_2_fwd_complex_formation
   YKL087C_folding [mitochondrion] => r_4152_2_fwd_complex [cytoplasm]

3098. r_4152_2_rvs_complex_formation
   YKL087C_folding [mitochondrion] => r_4152_2_rvs_complex [cytoplasm]

3099. r_4155_complex_formation
   YBL080C_folding [mitochondrion] => r_4155_complex [cytoplasm]

3100. r_4158_fwd_complex_formation
   2 YBR046C_folding [nucleus] => r_4158_fwd_complex [cytoplasm]

3101. r_4158_rvs_complex_formation
   2 YBR046C_folding [nucleus] => r_4158_rvs_complex [cytoplasm]

3102. r_4160_fwd_complex_formation
   YBR111C_folding [nucleus] => r_4160_fwd_complex [cytoplasm]

3103. r_4160_rvs_complex_formation
   YBR111C_folding [nucleus] => r_4160_rvs_complex [cytoplasm]

3104. r_4161_1_fwd_complex_formation
   YBR147W_folding [mitochondrion] => r_4161_1_fwd_complex [cytoplasm]

3105. r_4161_1_rvs_complex_formation
   YBR147W_folding [mitochondrion] => r_4161_1_rvs_complex [cytoplasm]

3106. r_4162_1_fwd_complex_formation
   YBR147W_folding [mitochondrion] => r_4162_1_fwd_complex [cytoplasm]

3107. r_4162_1_rvs_complex_formation
   YBR147W_folding [mitochondrion] => r_4162_1_rvs_complex [cytoplasm]

3108. r_4163_1_fwd_complex_formation
   YBR147W_folding [mitochondrion] => r_4163_1_fwd_complex [cytoplasm]

3109. r_4163_1_rvs_complex_formation
   YBR147W_folding [mitochondrion] => r_4163_1_rvs_complex [cytoplasm]

3110. r_4165_fwd_complex_formation
   YBR229C_folding [endoplasmic reticulum] => r_4165_fwd_complex [cytoplasm]

3111. r_4165_rvs_complex_formation
   YBR229C_folding [endoplasmic reticulum] => r_4165_rvs_complex [cytoplasm]

3112. r_4166_fwd_complex_formation
   YBR229C_folding [endoplasmic reticulum] => r_4166_fwd_complex [cytoplasm]

3113. r_4166_rvs_complex_formation
   YBR229C_folding [endoplasmic reticulum] => r_4166_rvs_complex [cytoplasm]

3114. r_4168_2_fwd_complex_formation
   YGL104C_folding [mitochondrion] => r_4168_2_fwd_complex [cytoplasm]

3115. r_4168_2_rvs_complex_formation
   YGL104C_folding [mitochondrion] => r_4168_2_rvs_complex [cytoplasm]

3116. r_4169_2_fwd_complex_formation
   YGL104C_folding [mitochondrion] => r_4169_2_fwd_complex [cytoplasm]

3117. r_4169_2_rvs_complex_formation
   YGL104C_folding [mitochondrion] => r_4169_2_rvs_complex [cytoplasm]

3118. r_4173_fwd_complex_formation
   YCL017C_folding [mitochondrion] => r_4173_fwd_complex [cytoplasm]

3119. r_4173_rvs_complex_formation
   YCL017C_folding [mitochondrion] => r_4173_rvs_complex [cytoplasm]

3120. r_4186_fwd_complex_formation
   YER042W_folding [nucleus] => r_4186_fwd_complex [cytoplasm]

3121. r_4186_rvs_complex_formation
   YER042W_folding [nucleus] => r_4186_rvs_complex [cytoplasm]

3122. r_4187_complex_formation
   YER087W_folding [mitochondrion] => r_4187_complex [cytoplasm]

3123. r_4188_complex_formation
   YER163C_folding [nucleus] => r_4188_complex [cytoplasm]

3124. r_4189_fwd_complex_formation
   YHL018W_folding [mitochondrion] => r_4189_fwd_complex [cytoplasm]

3125. r_4189_rvs_complex_formation
   YHL018W_folding [mitochondrion] => r_4189_rvs_complex [cytoplasm]

3126. r_4190_fwd_complex_formation
   4 YHR008C_folding [mitochondrion] => r_4190_fwd_complex [cytoplasm]

3127. r_4190_rvs_complex_formation
   4 YHR008C_folding [mitochondrion] => r_4190_rvs_complex [cytoplasm]

3128. r_4191_1_fwd_complex_formation
   YHR043C_folding [nucleus] => r_4191_1_fwd_complex [cytoplasm]

3129. r_4191_1_rvs_complex_formation
   YHR043C_folding [nucleus] => r_4191_1_rvs_complex [cytoplasm]

3130. r_4193_1_fwd_complex_formation
   YHR119W_folding [nucleus] => r_4193_1_fwd_complex [cytoplasm]

3131. r_4193_1_rvs_complex_formation
   YHR119W_folding [nucleus] => r_4193_1_rvs_complex [cytoplasm]

3132. r_4193_2_fwd_complex_formation
   YDR440W_folding [nucleus] => r_4193_2_fwd_complex [cytoplasm]

3133. r_4193_2_rvs_complex_formation
   YDR440W_folding [nucleus] => r_4193_2_rvs_complex [cytoplasm]

3134. r_4193_3_fwd_complex_formation
   YJL168C_folding [nucleus] => r_4193_3_fwd_complex [cytoplasm]

3135. r_4193_3_rvs_complex_formation
   YJL168C_folding [nucleus] => r_4193_3_rvs_complex [cytoplasm]

3136. r_4195_1_fwd_complex_formation
   YMR243C_folding [mitochondrion] => r_4195_1_fwd_complex [cytoplasm]

3137. r_4195_1_rvs_complex_formation
   YMR243C_folding [mitochondrion] => r_4195_1_rvs_complex [cytoplasm]

3138. r_4195_2_fwd_complex_formation
   YOR316C_folding [mitochondrion] => r_4195_2_fwd_complex [cytoplasm]

3139. r_4195_2_rvs_complex_formation
   YOR316C_folding [mitochondrion] => r_4195_2_rvs_complex [cytoplasm]

3140. r_4197_2_fwd_complex_formation
   YKL150W_folding [mitochondrion] => r_4197_2_fwd_complex [cytoplasm]

3141. r_4197_2_rvs_complex_formation
   YKL150W_folding [mitochondrion] => r_4197_2_rvs_complex [cytoplasm]

3142. r_4201_fwd_complex_formation
   2 YLL060C_folding [mitochondrion] => r_4201_fwd_complex [cytoplasm]

3143. r_4201_rvs_complex_formation
   2 YLL060C_folding [mitochondrion] => r_4201_rvs_complex [cytoplasm]

3144. r_4207_fwd_complex_formation
   YGR154C_folding [peroxisome] => r_4207_fwd_complex [cytoplasm]

3145. r_4207_rvs_complex_formation
   YGR154C_folding [peroxisome] => r_4207_rvs_complex [cytoplasm]

3146. r_4209_fwd_complex_formation
   YGR154C_folding [peroxisome] => r_4209_fwd_complex [cytoplasm]

3147. r_4209_rvs_complex_formation
   YGR154C_folding [peroxisome] => r_4209_rvs_complex [cytoplasm]

3148. r_4217_fwd_complex_formation
   3 YDL120W_folding [mitochondrion] => r_4217_fwd_complex [cytoplasm]

3149. r_4217_rvs_complex_formation
   3 YDL120W_folding [mitochondrion] => r_4217_rvs_complex [cytoplasm]

3150. r_4220_fwd_complex_formation
   YDL236W_folding [nucleus] => r_4220_fwd_complex [cytoplasm]

3151. r_4220_rvs_complex_formation
   YDL236W_folding [nucleus] => r_4220_rvs_complex [cytoplasm]

3152. r_4222_complex_formation
   2 YDR009W_folding [nucleus] => r_4222_complex [cytoplasm]

3153. r_4223_fwd_complex_formation
   YDR036C_folding [mitochondrion] => r_4223_fwd_complex [cytoplasm]

3154. r_4223_rvs_complex_formation
   YDR036C_folding [mitochondrion] => r_4223_rvs_complex [cytoplasm]

3155. r_4240_fwd_complex_formation
   YGL022W_folding [endoplasmic reticulum] => r_4240_fwd_complex [cytoplasm]

3156. r_4240_rvs_complex_formation
   YGL022W_folding [endoplasmic reticulum] => r_4240_rvs_complex [cytoplasm]

3157. r_4249_fwd_complex_formation
   YGR012W_folding [mitochondrion] => r_4249_fwd_complex [cytoplasm]

3158. r_4249_rvs_complex_formation
   YGR012W_folding [mitochondrion] => r_4249_rvs_complex [cytoplasm]

3159. r_4251_fwd_complex_formation
   YGR046W_folding [mitochondrion] => r_4251_fwd_complex [cytoplasm]

3160. r_4251_rvs_complex_formation
   YGR046W_folding [mitochondrion] => r_4251_rvs_complex [cytoplasm]

3161. r_4252_fwd_complex_formation
   8 YGR144W_folding [nucleus] => r_4252_fwd_complex [cytoplasm]

3162. r_4252_rvs_complex_formation
   8 YGR144W_folding [nucleus] => r_4252_rvs_complex [cytoplasm]

3163. r_4256_complex_formation
   YJL046W_folding [mitochondrion] => r_4256_complex [cytoplasm]

3164. r_4258_complex_formation
   YJL046W_folding [mitochondrion] => r_4258_complex [cytoplasm]

3165. r_4262_fwd_complex_formation
   YJL200C_folding [mitochondrion] => r_4262_fwd_complex [cytoplasm]

3166. r_4262_rvs_complex_formation
   YJL200C_folding [mitochondrion] => r_4262_rvs_complex [cytoplasm]

3167. r_4264_fwd_complex_formation
   YJR051W_folding [mitochondrion] => r_4264_fwd_complex [cytoplasm]

3168. r_4264_rvs_complex_formation
   YJR051W_folding [mitochondrion] => r_4264_rvs_complex [cytoplasm]

3169. r_4274_2_fwd_complex_formation
   YML082W_folding [nucleus] => r_4274_2_fwd_complex [cytoplasm]

3170. r_4274_2_rvs_complex_formation
   YML082W_folding [nucleus] => r_4274_2_rvs_complex [cytoplasm]

3171. r_4279_fwd_complex_formation
   YLR151C_folding [peroxisome] => r_4279_fwd_complex [cytoplasm]

3172. r_4279_rvs_complex_formation
   YLR151C_folding [peroxisome] => r_4279_rvs_complex [cytoplasm]

3173. r_4280_fwd_complex_formation
   YLR239C_folding [mitochondrion] => r_4280_fwd_complex [cytoplasm]

3174. r_4280_rvs_complex_formation
   YLR239C_folding [mitochondrion] => r_4280_rvs_complex [cytoplasm]

3175. r_4281_fwd_complex_formation
   YLR239C_folding [mitochondrion] => r_4281_fwd_complex [cytoplasm]

3176. r_4281_rvs_complex_formation
   YLR239C_folding [mitochondrion] => r_4281_rvs_complex [cytoplasm]

3177. r_4288_fwd_complex_formation
   YMR099C_folding [nucleus] => r_4288_fwd_complex [cytoplasm]

3178. r_4288_rvs_complex_formation
   YMR099C_folding [nucleus] => r_4288_rvs_complex [cytoplasm]

3179. r_4291_fwd_complex_formation
   YMR110C_folding [mitochondrion] => r_4291_fwd_complex [cytoplasm]

3180. r_4291_rvs_complex_formation
   YMR110C_folding [mitochondrion] => r_4291_rvs_complex [cytoplasm]

3181. r_4292_fwd_complex_formation
   YMR110C_folding [mitochondrion] => r_4292_fwd_complex [cytoplasm]

3182. r_4292_rvs_complex_formation
   YMR110C_folding [mitochondrion] => r_4292_rvs_complex [cytoplasm]

3183. r_4293_complex_formation
   YMR110C_folding [mitochondrion] => r_4293_complex [cytoplasm]

3184. r_4294_complex_formation
   YMR110C_folding [mitochondrion] => r_4294_complex [cytoplasm]

3185. r_4295_fwd_complex_formation
   YMR110C_folding [mitochondrion] => r_4295_fwd_complex [cytoplasm]

3186. r_4295_rvs_complex_formation
   YMR110C_folding [mitochondrion] => r_4295_rvs_complex [cytoplasm]

3187. r_4296_fwd_complex_formation
   YMR110C_folding [mitochondrion] => r_4296_fwd_complex [cytoplasm]

3188. r_4296_rvs_complex_formation
   YMR110C_folding [mitochondrion] => r_4296_rvs_complex [cytoplasm]

3189. r_4297_fwd_complex_formation
   YMR110C_folding [mitochondrion] => r_4297_fwd_complex [cytoplasm]

3190. r_4297_rvs_complex_formation
   YMR110C_folding [mitochondrion] => r_4297_rvs_complex [cytoplasm]

3191. r_4298_fwd_complex_formation
   YMR110C_folding [mitochondrion] => r_4298_fwd_complex [cytoplasm]

3192. r_4298_rvs_complex_formation
   YMR110C_folding [mitochondrion] => r_4298_rvs_complex [cytoplasm]

3193. r_4299_fwd_complex_formation
   YMR110C_folding [mitochondrion] => r_4299_fwd_complex [cytoplasm]

3194. r_4299_rvs_complex_formation
   YMR110C_folding [mitochondrion] => r_4299_rvs_complex [cytoplasm]

3195. r_4300_fwd_complex_formation
   YMR110C_folding [mitochondrion] => r_4300_fwd_complex [cytoplasm]

3196. r_4300_rvs_complex_formation
   YMR110C_folding [mitochondrion] => r_4300_rvs_complex [cytoplasm]